One subsystem of Mus musculus (BaloniLab/iMiceBrain), a genome-scale metabolic model of Mus musculus: 76 reactions and 11 genes.

reaction | equation | compartment | EC | gene rule | PMID
Alpha-fucosidase, extracellular | Water + Keratan Sulfate I -> L-Fucose + Keratan Sulfate I, Degradation Product 1 | extracellular | - | Fuca2 | -
Alpha-fucosidase, lysosomal | Water + Keratan Sulfate I -> L-Fucose + Keratan Sulfate I, Degradation Product 1 | lysosome | - | Fuca1 | -
Glycosylasparaginase, lysosomal | Water + Keratan Sulfate I, Degradation Product 1 -> Protein Asparagine + Keratan Sulfate I, Degradation Product 2 | lysosome | - | Aga | -
Endo-beta-N-acetylglucosaminidase, lysosomal | Water + Keratan Sulfate I, Degradation Product 2 -> N-Acetyl-D-Glucosamine + Keratan Sulfate I, Degradation Product 3 | lysosome | - | - | -
Sialidase, lysosomal | Water + Keratan Sulfate I, Degradation Product 3 -> N-Acetylneuraminate + Keratan Sulfate I, Degradation Product 4 | lysosome | - | Ctsa and Glb1 and Galns and Neu1 | -
Galactose-6-sulfate sulfatase, lysosomal | Water + Keratan Sulfate I, Degradation Product 4 <-> Proton + Sulfate + Keratan Sulfate I, Degradation Product 5 | lysosome | - | Ctsa and Glb1 and Galns and Neu1 | -
Beta-galactosidase, lysosomal | 2 Water + Keratan Sulfate I, Degradation Product 5 -> 2 D-Galactose + Keratan Sulfate I, Degradation Product 6 | lysosome | - | (Ctsa and Glb1 and Galns and Neu1) or (Ctsa and Glb1) | -
Beta-N-acetylhexosaminidase A, lysosomal | 3 Water + Keratan Sulfate I, Degradation Product 6 -> Proton + 2 N-Acetyl-D-Glucosamine + Sulfate + Keratan Sulfate I, Degradation Product 8 | lysosome | - | Hexa or (Hexa and Hexb) | -
Beta-galactosidase, lysosomal | Water + Keratan Sulfate I, Degradation Product 8 -> D-Galactose + Keratan Sulfate I, Degradation Product 9 | lysosome | - | (Ctsa and Glb1 and Galns and Neu1) or (Ctsa and Glb1) | -
Beta-N-acetylhexosaminidase A, lysosomal | 2 Water + Keratan Sulfate I, Degradation Product 9 -> Proton + N-Acetyl-D-Glucosamine + Sulfate + Keratan Sulfate I, Degradation Product 11 | lysosome | - | Hexa or (Hexa and Hexb) | -
Beta-galactosidase, lysosomal | Water + Keratan Sulfate I, Degradation Product 11 -> D-Galactose + Keratan Sulfate I, Degradation Product 12 | lysosome | - | (Ctsa and Glb1 and Galns and Neu1) or (Ctsa and Glb1) | -
Beta-N-acetylhexosaminidase A, lysosomal | 2 Water + Keratan Sulfate I, Degradation Product 12 -> Proton + N-Acetyl-D-Glucosamine + Sulfate + Keratan Sulfate I, Degradation Product 14 | lysosome | - | Hexa or (Hexa and Hexb) | -
Beta-galactosidase, lysosomal | Water + Keratan Sulfate I, Degradation Product 14 -> D-Galactose + Keratan Sulfate I, Degradation Product 15 | lysosome | - | (Ctsa and Glb1 and Galns and Neu1) or (Ctsa and Glb1) | -
Beta-N-acetylhexosaminidase A, lysosomal | 2 Water + Keratan Sulfate I, Degradation Product 15 -> Proton + N-Acetyl-D-Glucosamine + Sulfate + Keratan Sulfate I, Degradation Product 17 | lysosome | - | Hexa or (Hexa and Hexb) | -
Beta-galactosidase, lysosomal | Water + Keratan Sulfate I, Degradation Product 17 -> D-Galactose + Keratan Sulfate I, Degradation Product 18 | lysosome | - | (Ctsa and Glb1 and Galns and Neu1) or (Ctsa and Glb1) | -
Beta-N-acetylhexosaminidase A, lysosomal | 2 Water + Keratan Sulfate I, Degradation Product 18 -> Proton + N-Acetyl-D-Glucosamine + Sulfate + Keratan Sulfate I, Degradation Product 20 | lysosome | - | Hexa or (Hexa and Hexb) | -
Beta-galactosidase, lysosomal | Water + Keratan Sulfate I, Degradation Product 20 -> D-Galactose + Keratan Sulfate I, Degradation Product 21 | lysosome | - | (Ctsa and Glb1 and Galns and Neu1) or (Ctsa and Glb1) | -
Beta-N-acetylhexosaminidase A, lysosomal | 2 Water + Keratan Sulfate I, Degradation Product 21 -> Proton + N-Acetyl-D-Glucosamine + Sulfate + Keratan Sulfate I, Degradation Product 23 | lysosome | - | Hexa or (Hexa and Hexb) | -
Beta-galactosidase, lysosomal | Water + Keratan Sulfate I, Degradation Product 23 -> D-Galactose + Keratan Sulfate I, Degradation Product 24 | lysosome | - | (Ctsa and Glb1 and Galns and Neu1) or (Ctsa and Glb1) | -
Beta-N-acetylhexosaminidase A, lysosomal | 2 Water + Keratan Sulfate I, Degradation Product 24 -> Proton + N-Acetyl-D-Glucosamine + Sulfate + Keratan Sulfate I, Degradation Product 26 | lysosome | - | Hexa or (Hexa and Hexb) | -
Beta-galactosidase, lysosomal | Water + Keratan Sulfate I, Degradation Product 26 -> D-Galactose + Keratan Sulfate I, Degradation Product 27 | lysosome | - | (Ctsa and Glb1 and Galns and Neu1) or (Ctsa and Glb1) | -
Beta-N-acetylhexosaminidase A, lysosomal | 2 Water + Keratan Sulfate I, Degradation Product 27 -> Proton + N-Acetyl-D-Glucosamine + Sulfate + Keratan Sulfate I, Degradation Product 29 | lysosome | - | Hexa or (Hexa and Hexb) | -
Beta-galactosidase, lysosomal | Water + Keratan Sulfate I, Degradation Product 29 -> D-Galactose + Keratan Sulfate I, Degradation Product 30 | lysosome | - | (Ctsa and Glb1 and Galns and Neu1) or (Ctsa and Glb1) | -
Beta-N-acetylhexosaminidase A, lysosomal | 2 Water + Keratan Sulfate I, Degradation Product 30 -> Proton + N-Acetyl-D-Glucosamine + Sulfate + Keratan Sulfate I, Degradation Product 32 | lysosome | - | Hexa or (Hexa and Hexb) | -
Beta-galactosidase, lysosomal | Water + Keratan Sulfate I, Degradation Product 32 -> D-Galactose + Keratan Sulfate I, Degradation Product 33 | lysosome | - | (Ctsa and Glb1 and Galns and Neu1) or (Ctsa and Glb1) | -
Beta-N-acetylhexosaminidase A, lysosomal | 2 Water + Keratan Sulfate I, Degradation Product 33 -> Proton + N-Acetyl-D-Glucosamine + Sulfate + Keratan Sulfate I, Degradation Product 35 | lysosome | - | Hexa or (Hexa and Hexb) | -
Beta-galactosidase, lysosomal | Water + Keratan Sulfate I, Degradation Product 35 -> D-Galactose + Keratan Sulfate I, Degradation Product 36 | lysosome | - | (Ctsa and Glb1 and Galns and Neu1) or (Ctsa and Glb1) | -
Beta-N-acetylhexosaminidase A, lysosomal | 2 Water + Keratan Sulfate I, Degradation Product 36 -> Proton + N-Acetyl-D-Glucosamine + Sulfate + Keratan Sulfate I, Degradation Product 38 | lysosome | - | Hexa or (Hexa and Hexb) | -
Beta-galactosidase, lysosomal | Water + Keratan Sulfate I, Degradation Product 38 -> D-Galactose + Keratan Sulfate I, Degradation Product 39 | lysosome | - | (Ctsa and Glb1 and Galns and Neu1) or (Ctsa and Glb1) | -
Beta-N-acetylhexosaminidase, lysosomal | Water + Keratan Sulfate I, Degradation Product 39 -> N-Acetyl-D-Glucosamine + Keratan Sulfate I, Degradation Product 40 | lysosome | - | Hexa or Hexb or (Hexa and Hexb) | -
Beta-galactosidase, lysosomal | Water + Keratan Sulfate I, Degradation Product 40 -> D-Galactose + Keratan Sulfate I, Degradation Product 41 | lysosome | - | (Ctsa and Glb1 and Galns and Neu1) or (Ctsa and Glb1) | -
Beta-N-acetylhexosaminidase, lysosomal | Water + Keratan Sulfate I, Degradation Product 41 -> (Alpha-D-Mannosyl)2-Beta-D-Mannosyl-N-Acetylglucosamine + N-Acetyl-D-Glucosamine | lysosome | - | (Hexa and Hexb) or Hexa or Hexb | -
N-acetylglucosamine-6-sulfatase, lysosomal | Water + Keratan Sulfate I, Degradation Product 6 <-> Proton + Sulfate + Keratan Sulfate I, Degradation Product 7 | lysosome | - | Gns | -
Beta-N-acetylhexosaminidase, lysosomal | 2 Water + Keratan Sulfate I, Degradation Product 7 -> 2 N-Acetyl-D-Glucosamine + Keratan Sulfate I, Degradation Product 8 | lysosome | - | Hexa or Hexb or (Hexa and Hexb) | -
N-acetylglucosamine-6-sulfatase, lysosomal | Water + Keratan Sulfate I, Degradation Product 9 <-> Proton + Sulfate + Keratan Sulfate I, Degradation Product 10 | lysosome | - | Gns | -
Beta-N-acetylhexosaminidase, lysosomal | Water + Keratan Sulfate I, Degradation Product 10 -> N-Acetyl-D-Glucosamine + Keratan Sulfate I, Degradation Product 11 | lysosome | - | Hexa or (Hexa and Hexb) | -
N-acetylglucosamine-6-sulfatase, lysosomal | Water + Keratan Sulfate I, Degradation Product 12 <-> Proton + Sulfate + Keratan Sulfate I, Degradation Product 13 | lysosome | - | Gns | -
Beta-N-acetylhexosaminidase, lysosomal | Water + Keratan Sulfate I, Degradation Product 13 -> N-Acetyl-D-Glucosamine + Keratan Sulfate I, Degradation Product 14 | lysosome | - | Hexa or Hexb or (Hexa and Hexb) | -
N-acetylglucosamine-6-sulfatase, lysosomal | Water + Keratan Sulfate I, Degradation Product 15 <-> Proton + Sulfate + Keratan Sulfate I, Degradation Product 16 | lysosome | - | Gns | -
Beta-N-acetylhexosaminidase, lysosomal | Water + Keratan Sulfate I, Degradation Product 16 -> N-Acetyl-D-Glucosamine + Keratan Sulfate I, Degradation Product 17 | lysosome | - | Hexa or Hexb or (Hexa and Hexb) | -
N-acetylglucosamine-6-sulfatase, lysosomal | Water + Keratan Sulfate I, Degradation Product 18 <-> Proton + Sulfate + Keratan Sulfate I, Degradation Product 19 | lysosome | - | Gns | -
Beta-N-acetylhexosaminidase, lysosomal | Water + Keratan Sulfate I, Degradation Product 19 -> N-Acetyl-D-Glucosamine + Keratan Sulfate I, Degradation Product 20 | lysosome | - | (Hexa and Hexb) or Hexa or Hexb | -
N-acetylglucosamine-6-sulfatase, lysosomal | Water + Keratan Sulfate I, Degradation Product 21 <-> Proton + Sulfate + Keratan Sulfate I, Degradation Product 22 | lysosome | - | Gns | -
Beta-N-acetylhexosaminidase, lysosomal | Water + Keratan Sulfate I, Degradation Product 22 -> N-Acetyl-D-Glucosamine + Keratan Sulfate I, Degradation Product 23 | lysosome | - | (Hexa and Hexb) or Hexa or Hexb | -
N-acetylglucosamine-6-sulfatase, lysosomal | Water + Keratan Sulfate I, Degradation Product 24 <-> Proton + Sulfate + Keratan Sulfate I, Degradation Product 25 | lysosome | - | Gns | -
Beta-N-acetylhexosaminidase, lysosomal | Water + Keratan Sulfate I, Degradation Product 25 -> N-Acetyl-D-Glucosamine + Keratan Sulfate I, Degradation Product 26 | lysosome | - | (Hexa and Hexb) or Hexa or Hexb | -
N-acetylglucosamine-6-sulfatase, lysosomal | Water + Keratan Sulfate I, Degradation Product 27 <-> Proton + Sulfate + Keratan Sulfate I, Degradation Product 28 | lysosome | - | Gns | -
Beta-N-acetylhexosaminidase, lysosomal | Water + Keratan Sulfate I, Degradation Product 28 -> N-Acetyl-D-Glucosamine + Keratan Sulfate I, Degradation Product 29 | lysosome | - | Hexa or Hexb or (Hexa and Hexb) | -
N-acetylglucosamine-6-sulfatase, lysosomal | Water + Keratan Sulfate I, Degradation Product 30 <-> Proton + Sulfate + Keratan Sulfate I, Degradation Product 31 | lysosome | - | Gns | -
Beta-N-acetylhexosaminidase, lysosomal | Water + Keratan Sulfate I, Degradation Product 31 -> N-Acetyl-D-Glucosamine + Keratan Sulfate I, Degradation Product 32 | lysosome | - | Hexa or (Hexa and Hexb) | -
N-acetylglucosamine-6-sulfatase, lysosomal | Water + Keratan Sulfate I, Degradation Product 33 <-> Proton + Sulfate + Keratan Sulfate I, Degradation Product 34 | lysosome | - | Gns | -
Beta-N-acetylhexosaminidase, lysosomal | Water + Keratan Sulfate I, Degradation Product 34 -> N-Acetyl-D-Glucosamine + Keratan Sulfate I, Degradation Product 35 | lysosome | - | (Hexa and Hexb) or Hexa or Hexb | -
N-acetylglucosamine-6-sulfatase, lysosomal | Water + Keratan Sulfate I, Degradation Product 36 <-> Proton + Sulfate + Keratan Sulfate I, Degradation Product 37 | lysosome | - | Gns | -
Beta-N-acetylhexosaminidase, lysosomal | Water + Keratan Sulfate I, Degradation Product 37 -> N-Acetyl-D-Glucosamine + Keratan Sulfate I, Degradation Product 38 | lysosome | - | (Hexa and Hexb) or Hexa or Hexb | -
Galactose-6-sulfate sulfatase, lysosomal | Water + Keratan Sulfate Ii (Core 2-Linked), Degradation Product 1 <-> Proton + Sulfate + Keratan Sulfate Ii (Core 2-Linked), Degradation Product 2 | lysosome | - | Ctsa and Glb1 and Galns and Neu1 | -
Beta-galactosidase, lysosomal | 2 Water + Keratan Sulfate Ii (Core 2-Linked), Degradation Product 2 -> 2 D-Galactose + Keratan Sulfate Ii (Core 2-Linked), Degradation Product 3 | lysosome | - | (Ctsa and Glb1 and Galns and Neu1) or (Ctsa and Glb1) | -
Beta-N-acetylhexosaminidase A, lysosomal | 2 Water + Keratan Sulfate Ii (Core 2-Linked), Degradation Product 3 -> Proton + N-Acetyl-D-Glucosamine + Sulfate + Keratan Sulfate Ii (Core 2-Linked), Degradation Product 5 | lysosome | - | Hexa or (Hexa and Hexb) | -
Beta-galactosidase, lysosomal | Water + Keratan Sulfate Ii (Core 2-Linked), Degradation Product 5 -> D-Galactose + Keratan Sulfate Ii (Core 2-Linked), Degradation Product 6 | lysosome | - | (Ctsa and Glb1 and Galns and Neu1) or (Ctsa and Glb1) | -
Beta-N-acetylhexosaminidase A, lysosomal | 2 Water + Keratan Sulfate Ii (Core 2-Linked), Degradation Product 6 -> Proton + N-Acetyl-D-Glucosamine + Sulfate + Keratan Sulfate Ii (Core 2-Linked), Degradation Product 8 | lysosome | - | Hexa or (Hexa and Hexb) | -
Beta-galactosidase, lysosomal | Water + Keratan Sulfate Ii (Core 2-Linked), Degradation Product 8 -> D-Galactose + Keratan Sulfate Ii (Core 2-Linked), Degradation Product 9 | lysosome | - | (Ctsa and Glb1 and Galns and Neu1) or (Ctsa and Glb1) | -
Beta-N-acetylhexosaminidase, lysosomal | Water + Keratan Sulfate Ii (Core 2-Linked), Degradation Product 9 -> N-Acetyl-D-Glucosamine + F1Alpha | lysosome | - | (Hexa and Hexb) or Hexa or Hexb | -
Beta-galactosidase, lysosomal | Water + F1Alpha -> D-Galactose + Core 6 | lysosome | - | (Ctsa and Glb1 and Galns and Neu1) or (Ctsa and Glb1) | -
N-acetylglucosaminidase, lysosomal | Water + Core 6 -> N-Acetyl-D-Glucosamine + Tn Antigen | lysosome | - | - | -
N-acetylgalactosaminidase, alpha- | Proton + Tn Antigen + Uridine Diphosphate -> Protein-Linked Serine Or Threonine Residue (O-Glycosylation Site) + Uridine-5'-Diphosphate-N-Acetyl-D-Galactosamine | lysosome | - | Naga | -
Alpha-N-Acetylgalactosaminidase | Proton + Tn Antigen + Uridine Diphosphate -> Protein-Linked Serine Residue (Glycosaminoglycan Attachment Site) + Uridine-5'-Diphosphate-N-Acetyl-D-Galactosamine | lysosome | - | Naga | -
N-acetylglucosamine-6-sulfatase, lysosomal | Water + Keratan Sulfate Ii (Core 2-Linked), Degradation Product 3 <-> Proton + Sulfate + Keratan Sulfate Ii (Core 2-Linked), Degradation Product 4 | lysosome | - | Gns | -
Beta-N-acetylhexosaminidase, lysosomal | Water + Keratan Sulfate Ii (Core 2-Linked), Degradation Product 4 -> N-Acetyl-D-Glucosamine + Keratan Sulfate Ii (Core 2-Linked), Degradation Product 5 | lysosome | - | (Hexa and Hexb) or Hexa or Hexb | -
N-acetylglucosamine-6-sulfatase, lysosomal | Water + Keratan Sulfate Ii (Core 2-Linked), Degradation Product 6 <-> Proton + Sulfate + Keratan Sulfate Ii (Core 2-Linked), Degradation Product 7 | lysosome | - | Gns | -
Beta-N-acetylhexosaminidase, lysosomal | Water + Keratan Sulfate Ii (Core 2-Linked), Degradation Product 7 -> N-Acetyl-D-Glucosamine + Keratan Sulfate Ii (Core 2-Linked), Degradation Product 8 | lysosome | - | Hexa or Hexb or (Hexa and Hexb) | -
Galactose-6-sulfate sulfatase, lysosomal | Water + Keratan Sulfate Ii (Core 4-Linked), Degradation Product 1 <-> Proton + Sulfate + Keratan Sulfate Ii (Core 4-Linked), Degradation Product 2 | lysosome | - | Ctsa and Glb1 and Galns and Neu1 | -
Beta-galactosidase, lysosomal | 2 Water + Keratan Sulfate Ii (Core 4-Linked), Degradation Product 2 -> 2 D-Galactose + Keratan Sulfate Ii (Core 4-Linked), Degradation Product 3 | lysosome | - | (Ctsa and Glb1 and Galns and Neu1) or (Ctsa and Glb1) | -
Beta-N-acetylhexosaminidase A, lysosomal | 3 Water + Keratan Sulfate Ii (Core 4-Linked), Degradation Product 3 -> Proton + 2 N-Acetyl-D-Glucosamine + Sulfate + Keratan Sulfate Ii (Core 2-Linked), Degradation Product 5 | lysosome | - | Hexa or (Hexa and Hexb) | -
N-acetylglucosamine-6-sulfatase, lysosomal | Water + Keratan Sulfate Ii (Core 4-Linked), Degradation Product 3 <-> Proton + Sulfate + Keratan Sulfate Ii (Core 4-Linked), Degradation Product 4 | lysosome | - | Gns | -
Beta-N-acetylhexosaminidase, lysosomal | 2 Water + Keratan Sulfate Ii (Core 4-Linked), Degradation Product 4 -> 2 N-Acetyl-D-Glucosamine + Keratan Sulfate Ii (Core 2-Linked), Degradation Product 5 | lysosome | - | (Hexa and Hexb) or Hexa or Hexb | -
Sialidase, lysosomal | Water + Keratan Sulfate Ii (Core 2-Linked) -> N-Acetylneuraminate + Keratan Sulfate Ii (Core 2-Linked), Degradation Product 1 | lysosome | - | Ctsa and Glb1 and Galns and Neu1 | -
Sialidase, lysosomal | Water + Keratan Sulfate Ii (Core 4-Linked) -> N-Acetylneuraminate + Keratan Sulfate Ii (Core 4-Linked), Degradation Product 1 | lysosome | - | Ctsa and Glb1 and Galns and Neu1 | -

Subsystem: Keratan sulfate degradation